One subsystem of Model Exported from COBRA Toolbox (emilpaulitz/PCM), a genome-scale metabolic model of an organism or community that the file does not name: 7 reactions and 3 genes.

reaction | equation | compartment | EC | gene rule | PMID
L-arogenate:NADP+ oxidoreductase | NADP+ + Arogenate → NADPH + L-Tyrosine + CO2, carbon dioxide | chloroplast | 1.3.1.78 | ATTsu_0_1G24510 | -
Chorismate pyruvatemutase | Chorismate → Prephenate | chloroplast | 5.4.99.5 | ATTsu_0_3G38100 | -
Chorismate pyruvatemutase (reversible) | Prephenate → Chorismate | chloroplast | 5.4.99.5 | ATTsu_0_3G38100 | -
L-arogenate:2-oxoglutarate aminotransferase (reversible) | Aspartate + Prephenate → Oxaloacetate + Arogenate | chloroplast | - | ATTsu_0_2G22060 | -
L-arogenate:2-oxoglutarate aminotransferase | Oxaloacetate + Arogenate → Aspartate + Prephenate | chloroplast | - | ATTsu_0_2G22060 | -
L-arogenate:2-oxoglutarate aminotransferase (reversible) | Glutamate + Prephenate → alpha-Ketoglutarate, 2-Oxoglutarate + Arogenate | chloroplast | 2.6.1.79 | ATTsu_0_2G22060 | -
L-arogenate:2-oxoglutarate aminotransferase | alpha-Ketoglutarate, 2-Oxoglutarate + Arogenate → Glutamate + Prephenate | chloroplast | 2.6.1.79 | ATTsu_0_2G22060 | -

Genes: ATTsu_0_1G24510, ATTsu_0_3G38100, ATTsu_0_2G22060

Subsystem: MetaCyc:L-tyrosine biosynthesis II